Alcanivorax-pacificus (paromita98/RECONSTRUCTION-OF-GENOME-SCALE-METABOLIC-MODEL): 3,8-divinyl-chlorophyllide a biosynthesis III (aerobic, light independent)
Organism: Isoalcanivorax pacificus
7 reactions and 2 genes.

reaction | equation | compartment | EC | gene rule | PMID
Uroporphyrinogen-III carboxy-lyase | 4 H+ + UroporphyrinogenIII => 4 CO2 + CoproporphyrinogenIII | cytosol | 4.1.1.37 | NZ_CP004387_1_363109_364149 | -
Coproporphyrinogen:oxygen oxidoreductase(decarboxylating) | 2 H+ + O2 + CoproporphyrinogenIII => 2 H2O + 2 CO2 + ProtoporphyrinogenIX | cytosol | 1.3.3.3 | NZ_CP004387_1_35030_35935 | -
Protoporphyrinogen-IX:oxygen oxidoreductase | 3 O2 + 2 ProtoporphyrinogenIX => 6 H2O + 2 Protoporphyrin | cytosol | 1.3.3.4 | - | -
protoporphyrinogen oxidase (aerobic) | 1.5 O2 + ProtoporphyrinogenIX => 3 H2O + Protoporphyrin | cytosol | 1.3.3.4 | - | -
protoporphyrinogen oxidase (anaerobic) | 3 Fumarate + ProtoporphyrinogenIX => 3 Succinate + Protoporphyrin | cytosol | 1.3.3.4 | - | -
coproporphyrinogen oxidase | 2 H+ + 2 O2 + CoproporphyrinogenIII => 2 CO2 + 2 H2O2 + ProtoporphyrinogenIX | cytosol | 1.3.3.3 | NZ_CP004387_1_35030_35935 | -
Uroporphyrinogen I carboxy-lyase | 4 H+ + UroporphyrinogenI => 4 CO2 + CoproporphyrinogenI | cytosol | 4.1.1.37 | NZ_CP004387_1_363109_364149 | -

Genes: NZ_CP004387_1_363109_364149, NZ_CP004387_1_35030_35935